Biosynthesis of 12-, 14- and 16-membered macrolides in Clostridium saudiense (metagenomic species pangenome msp_0362)
Subsystem of Gut microbiome atlas model msp_0362, a genome-scale metabolic model of Clostridium saudiense (metagenomic species pangenome msp_0362). It holds 16 reactions.
The model file names no subsystems; reactions are grouped by the subsystem or pathway that their identifiers have in BiGG, VMH, KEGG or MetaCyc, so a group may be only a fragment of its pathway.

1. rxn04345, EC 2.4.1.-
   dTDP-L-oleandrose + Avermectin B2a aglycone <-> dTDP + Avermectin B2a monosaccharide  (cytosol)

2. rxn04346, EC 2.4.1.-
   dTDP-L-oleandrose + Avermectin B2a monosaccharide <-> dTDP + Avermectin B2a  (cytosol)

3. rxn04347, EC 2.4.1.-
   dTDP-L-oleandrose + Avermectin A2a aglycone <-> dTDP + Avermectin A2a monosaccharide  (cytosol)

4. rxn04348, EC 2.4.1.-
   dTDP-L-oleandrose + Avermectin A2a monosaccharide <-> dTDP + Avermectin A2a  (cytosol)

5. rxn04349, EC 2.4.1.-
   dTDP-L-oleandrose + Avermectin B1a aglycone <-> dTDP + Avermectin B1a monosaccharide  (cytosol)

6. rxn04350, EC 2.4.1.-
   dTDP-L-oleandrose + Avermectin B1a monosaccharide <-> dTDP + Avermectin B1a  (cytosol)

7. rxn04351, EC 2.4.1.-
   dTDP-L-oleandrose + Avermectin A1a aglycone <-> dTDP + Avermectin A1a monosaccharide  (cytosol)

8. rxn04352, EC 2.4.1.-
   dTDP-L-oleandrose + Avermectin A1a monosaccharide <-> dTDP + Avermectin A1a  (cytosol)

9. rxn04353, EC 2.4.1.-
   dTDP-L-oleandrose + Avermectin B2b aglycone <-> dTDP + Avermectin B2b monosaccharide  (cytosol)

10. rxn04354, EC 2.4.1.-
   dTDP-L-oleandrose + Avermectin B2b monosaccharide <-> dTDP + Avermectin B2b  (cytosol)

11. rxn04355, EC 2.4.1.-
   dTDP-L-oleandrose + Avermectin A2b aglycone <-> dTDP + Avermectin A2b monosaccharide  (cytosol)

12. rxn04356, EC 2.4.1.-
   dTDP-L-oleandrose + Avermectin A2b monosaccharide <-> dTDP + Avermectin A2b  (cytosol)

13. rxn04357, EC 2.4.1.-
   dTDP-L-oleandrose + Avermectin B1b aglycone <-> dTDP + Avermectin B1b monosaccharide  (cytosol)

14. rxn04358, EC 2.4.1.-
   dTDP-L-oleandrose + Avermectin B1b monosaccharide <-> dTDP + Avermectin B1b  (cytosol)

15. rxn04359, EC 2.4.1.-
   dTDP-L-oleandrose + Avermectin A1b aglycone <-> dTDP + Avermectin A1b monosaccharide  (cytosol)

16. rxn04360, EC 2.4.1.-
   dTDP-L-oleandrose + Avermectin A1b monosaccharide <-> dTDP + Avermectin A1b  (cytosol)